# Cardiolipin Biosynthesis CL(a-13:0/i-18:0/a-13:0/a-15:0)[rac] (SMP0460439)

Organism: Homo sapiens
Category: Metabolite Pathway / Metabolic

## Reactions among these elements
1. Dihydroxyacetone phosphate + NADH => Glycerol 3-phosphate + NAD; enzyme: Glycerol-3-phosphate dehydrogenase [NAD(+)], cytoplasmic (GPD1)
2. Anteisotridecanoyl-CoA + Glycerol 3-phosphate => Coenzyme A + LysoPA(a-13:0/0:0); enzyme: Glycerol-3-phosphate acyltransferase (GPAM)
3. LysoPA(a-13:0/0:0) + Isooctadecanoyl-CoA => PA(a-13:0/i-18:0) + Coenzyme A; enzyme: 1-Acyl-sn-glycerol-3-phosphate acyltransferase epsilon (AGPAT5)
4. Cytidine triphosphate + PA(a-13:0/i-18:0) => Pyrophosphate + CDP-DG(a-13:0/i-18:0); enzyme: Phosphatidate cytidylyltransferase 2 (CDS2)
5. CDP-DG(a-13:0/i-18:0) + Glycerol 3-phosphate => PGP(a-13:0/i-18:0) + Cytidine monophosphate; enzyme: CDP-diacylglycerol--glycerol-3-phosphate 3-phosphatidyltransferase, mitochondrial (PGS1)

## Proteins
Glycerol-3-phosphate dehydrogenase [NAD(+)], cytoplasmic (GPD1, P21695); 1-Acyl-sn-glycerol-3-phosphate acyltransferase epsilon (AGPAT5, Q9NUQ2); Phosphatidate cytidylyltransferase 2 (CDS2, O95674); CDP-diacylglycerol--glycerol-3-phosphate 3-phosphatidyltransferase, mitochondrial (PGS1, Q32NB8); Phosphatidylglycerophosphatase and protein-tyrosine phosphatase 1 (PTPMT1, Q8WUK0); Cardiolipin synthase (CRLS1, Q9UJA2); Glycerol-3-phosphate acyltransferase

## Genes in the diagram
GPAM

## Metabolites
Anteisotridecanoyl-CoA; CDP-DG(a-13:0/a-15:0); CDP-DG(a-13:0/i-18:0); Coenzyme A; Cytidine monophosphate; Cytidine triphosphate; Dihydroxyacetone phosphate; Glycerol 3-phosphate; Hydrogen Ion; Isooctadecanoyl-CoA; LysoPA(a-13:0/0:0); NAD; NADH; PA(a-13:0/i-18:0); PG(16:0/16:0); PGP(a-13:0/i-18:0); Phosphate; Pyrophosphate; Water

## Description
Cardiolipin (CL) is an important component of the inner mitochondrial membrane where it constitutes about 20% of the total lipid composition. It is essential for the optimal function of numerous enzymes that are involved in mitochondrial energy metabolism (Wikipedia). Cardiolipin biosynthesis occurs mainly in the mitochondria, but there also exists an alternative synthesis route for CDP-diacylglycerol that takes place in the endoplasmic reticulum. This second route may supplement this pathway. All membrane-localized enzymes are coloured dark green in the image. First, dihydroxyacetone phosphate (or glycerone phosphate) from glycolysis is used by the cytosolic enzyme glycerol-3-phosphate dehydrogenase [NAD(+)] to synthesize sn-glycerol 3-phosphate. Second, the mitochondrial outer membrane enzyme glycerol-3-phosphate acyltransferase esterifies an acyl-group to the sn-1 position of sn-glycerol 3-phosphate to form 1-acyl-sn-glycerol 3-phosphate (lysophosphatidic acid or LPA). Third, the enzyme 1-acyl-sn-glycerol-3-phosphate acyltransferase converts LPA into phosphatidic acid (PA or 1,2-diacyl-sn-glycerol 3-phosphate) by esterifying an acyl-group to the sn-2 position of the glycerol backbone. PA is then transferred to the inner mitochondrial membrane to continue cardiolipin synthesis. Fourth, magnesium-dependent phosphatidate cytidylyltransferase catalyzes the conversion of PA into CDP-diacylglycerol. Fifth, CDP-diacylglycerol--glycerol-3-phosphate 3-phosphatidyltransferase synthesizes phosphatidylglycerophosphate (PGP). Sixth, phosphatidylglycerophosphatase and protein-tyrosine phosphatase dephosphorylates PGP to form phosphatidylglycerol (PG). Last, cardiolipin synthase catalyzes the synthesis of cardiolipin by transferring a phosphatidyl group from a second CDP-diacylglycerol to PG. It requires a divalent metal cation cofactor.

## References
PMID 16678169, PMID 21173190, PMID 22409430, PMID 16460752, PMID 24549054, PMID 7772607, PMID 14702039, PMID 17974005